One subsystem of Path2Models BMID000000141436, a genome-scale metabolic model of Leuconostoc kimchii (strain IMSNU 11154 / KCTC 2386 / IH25): 29 reactions and 41 genes.
The model assigns no subsystems; reactions are grouped by the KEGG pathway of their KEGG reaction, so a group may be only a fragment of its pathway. Arrows are two-way because the pipeline did not curate directions.

reaction | equation | compartment | EC | gene rule | PMID
Acetyl-CoA:carbon-dioxide ligase (ADP-forming) | H(+) + malonyl-CoA(5-) + ADP + phosphate <=> acetyl-CoA(4-) + ATP + bicarbonate | intracellular | 6.4.1.2 | LKI_00355 or LKI_00360 or LKI_05290 or LKI_05300 or LKI_05310 or LKI_05315 | -
acetyl-CoA:enzyme N6-(dihydrolipoyl)lysine S-acetyltransferase | dihydrolipoylprotein + acetyl-CoA(4-) <=> CoA + [Dihydrolipoyllysine-residue acetyltransferase] S-acetyldihydrolipoyllysine | intracellular | 2.3.1.12 | LKI_02940 or LKI_02935 or LKI_02945 or LKI_02950 | -
R03270 | H(+) + [Dihydrolipoyllysine-residue acetyltransferase] S-acetyldihydrolipoyllysine + Thiamine diphosphate <=> 2-Hydroxyethyl-ThPP + Enzyme N6-(lipoyl)lysine | intracellular | 1.2.4.1 | LKI_02945 or LKI_02950 or LKI_02935 or LKI_02940 | -
pyruvate:thiamin diphosphate acetaldehydetransferase (decarboxylating) | H(+) + H(+) + pyruvate + Thiamine diphosphate <=> CO(2) + 2-Hydroxyethyl-ThPP | intracellular | 1.2.4.1, 2.2.1.6, 4.1.1.1 | LKI_02945 or LKI_02950 or LKI_07840 or LKI_02935 or LKI_02940 | -
phosphate:oxaloacetate carboxy-lyase (adding phosphate;phosphoenolpyruvate-forming) | H(+) + oxaloacetate + phosphate <=> CO(2) + H2O + phosphoenolpyruvate | intracellular | 4.1.1.31 | LKI_07680 | -
(S)-malate:NAD+ oxidoreductase (decarboxylating) | NAD(+) + (S)-malate <=> NADH(2-) + CO(2) + pyruvate | intracellular | 1.1.1.38, 1.1.1.39, 1.1.1.40, 4.1.1.3 | LKI_04095 or LKI_10035 or MetaCyc_GJOL_827_MONOMER | -
Pyruvate:oxygen 2-oxidoreductase (phosphorylating) | H(+) + pyruvate + dioxygen + phosphate <=> CO(2) + hydrogen peroxide + acetyl phosphate(2-) | intracellular | 1.2.3.3 | LKI_00650 or MetaCyc_GJOL_130_MONOMER | -
acetyl-CoA:phosphate acetyltransferase | CoA + acetyl phosphate(2-) <=> acetyl-CoA(4-) + phosphate | intracellular | 2.3.1.8 | LKI_02180 or MetaCyc_GJOL_438_MONOMER or MetaCyc_GJOL_437_MONOMER | -
acetyl-CoA:3-methyl-2-oxobutanoate C-acetyltransferase (thioester-hydrolysing, carboxymethyl-forming) | H2O + acetyl-CoA(4-) + 3-methyl-2-oxobutanoate <=> H(+) + CoA + (2S)-2-isopropylmalate(2-) | intracellular | 2.3.3.13, 4.1.3.12 | LKI_07040 or MetaCyc_GJOL_1474_MONOMER | -
acetaldehyde:NAD+ oxidoreductase (CoA-acetylating) | H(+) + NADH(2-) + acetyl-CoA(4-) <=> CoA + acetaldehyde + NAD(+) | intracellular | 1.2.1.10 | LKI_04135 or MetaCyc_GJOL_835_MONOMER | -
(S)-Lactate:NAD+ oxidoreductase | H(+) + NADH(2-) + pyruvate <=> (S)-lactate + NAD(+) | intracellular | 1.1.1.27 | LKI_06135 or MetaCyc_GJOL_1268_MONOMER | -
(S)-Lactate:ferricytochrome-c 2-oxidoreductase | 2 H(+) + pyruvate + 2 ferrocytochrome c <=> (S)-lactate + 2 ferricytochrome c | intracellular | 1.1.2.3 | LKI_06135 | -
(S)-Lactate:oxaloacetate oxidoreductase | pyruvate + (S)-malate <=> (S)-lactate + oxaloacetate | intracellular | 1.1.99.7 | LKI_06135 | -
ATP:oxaloacetate carboxy-lyase (transphosphorylating;phosphoenolpyruvate-forming) | CO(2) + ADP + phosphoenolpyruvate <=> ATP + oxaloacetate | intracellular | 4.1.1.49 | LKI_07680 | -
GTP:oxaloacetate carboxy-lyase (adding GTP;phosphoenolpyruvate-forming) | H(+) + oxaloacetate + GTP <=> CO(2) + GDP(2-) + phosphoenolpyruvate | intracellular | 4.1.1.32 | LKI_07680 | -
pyruvate:ferredoxin 2-oxidoreductase (CoA-acetylating) | H(+) + CO(2) + reduced ferredoxin + acetyl-CoA(4-) <=> CoA + oxidized ferredoxin + pyruvate | intracellular | 1.2.7.-, 1.2.7.1 | LKI_02935 or LKI_02940 or LKI_02945 or LKI_02950 | -
ATP:pyruvate 2-O-phosphotransferase | pyruvate + ATP <=> H(+) + ADP + phosphoenolpyruvate | intracellular | 2.7.1.40 | LKI_09850 or LKI_08065 or MetaCyc_GJOL_2045_MONOMER | -
NTP:pyruvate O2-phosphotransferase | pyruvate + ribonucleoside triphosphate <=> ribonucleoside diphosphate + phosphoenolpyruvate | intracellular | 2.7.1.40 | LKI_09850 | -
ITP:oxaloacetate carboxy-lyase (adding ITP; phosphoenolpyruvate-forming) | H(+) + CO(2) + phosphoenolpyruvate + IDP <=> ITP(3-) + oxaloacetate | intracellular | 4.1.1.32, 4.1.1.49 | LKI_07680 | -
(S)-malate:NAD+ oxidoreductase | H(+) + NADH(2-) + oxaloacetate <=> NAD(+) + (S)-malate | intracellular | 1.1.1.299, 1.1.1.37, 1.1.1.38 | MetaCyc_GJOL_827_MONOMER | -
(S)-malate hydro-lyase (fumarate-forming) | H2O + fumarate(2-) <=> (S)-malate | intracellular | 4.2.1.2 | MetaCyc_GJOL_869_MONOMER | -
(S)-Malate:NADP+ oxidoreductase(oxaloacetate-decarboxylating) | CO(2) + pyruvate + NADPH <=> NADP(+) + (S)-malate | intracellular | 1.1.1.38, 1.1.1.39, 1.1.1.40, 4.1.1.3 | MetaCyc_GJOL_827_MONOMER | -
enzyme N6-(dihydrolipoyl)lysine:NAD+ oxidoreductase | H(+) + NADH(2-) + Enzyme N6-(lipoyl)lysine <=> dihydrolipoylprotein + NAD(+) | intracellular | 1.8.1.4 | LKI_02935 or LKI_02940 or LKI_02945 or LKI_02950 | -
(R)-Lactate:NAD+ oxidoreductase | H(+) + NADH(2-) + pyruvate <=> (R)-lactate + NAD(+) | intracellular | 1.1.1.28 | LKI_03605 or LKI_04640 or LKI_05650 or LKI_06025 or MetaCyc_GJOL_1152_MONOMER or MetaCyc_GJOL_1246_MONOMER | -
ATP:pyruvate,water phosphotransferase | H2O + pyruvate + ATP <=> 2 H(+) + AMP + phosphoenolpyruvate + phosphate | intracellular | 2.7.9.2 | LKI_09850 | -
Acetyl-CoA:formate C-acetyltransferase | CoA + pyruvate <=> acetyl-CoA(4-) + formate | intracellular | 1.97.1.4, 2.3.1.54 | LKI_02935 or LKI_02940 or LKI_02945 or LKI_02950 | -
ATP:acetate phosphotransferase | acetyl phosphate(2-) + ADP <=> acetate + ATP | intracellular | 2.7.2.1, 2.7.2.15 | LKI_05030 or LKI_09930 or MetaCyc_GJOL_1028_MONOMER or MetaCyc_GJOL_2061_MONOMER | -
Acetyl phosphate phosphohydrolase | H2O + acetyl phosphate(2-) <=> H(+) + acetate + phosphate | intracellular | 3.6.1.7 | LKI_05735 | -
diphosphate:acetate phosphotransferase | acetyl phosphate(2-) + phosphate <=> diphosphate(3-) + acetate | intracellular | 2.7.2.12 | LKI_05030 or LKI_09930 | -

Subsystem: Pyruvate metabolism